Organism: Homo sapiens
Category: Metabolic

## Description
A triglyceride (TG, triacylglycerol, TAG, or triacylglyceride) is an ester derived from glycerol and three fatty acids. Triglycerides are the main constituents of body fat in humans and other animals, as well as vegetable fat. They are also present in the blood to enable the bidirectional transference of adipose fat and blood glucose from the liver, and are a major component of human skin oils. (Wikipedia) De novo biosynthesis of triglycerides is also known as the phosphatidic acid pathway, and it is mainly associated with the liver and adipose tissue. All membrane-localized enzymes are coloured dark green in the image. First, dihydroxyacetone phosphate (or glycerone phosphate) from glycolysis is used by the cytosolic enzyme glycerol-3-phosphate dehydrogenase [NAD(+)] to synthesize sn-glycerol 3-phosphate. Second, the mitochondrial outer membrane enzyme glycerol-3-phosphate acyltransferase esterifies an acyl-group to the sn-1 position of sn-glycerol 3-phosphate to form 1-acyl-sn-glycerol 3-phosphate (lysophosphatidic acid or LPA). The next three steps are localized to the endoplasmic reticulum membrane. The enzyme 1-acyl-sn-glycerol-3-phosphate acyltransferase converts LPA into phosphatidic acid (1,2-diacyl-sn-glycerol 3-phosphate) by esterifying an acyl-group to the sn-2 position of the glycerol backbone. Next, magnesium-dependent phosphatidate phosphatase catalyzes the conversion of phosphatidic acid into diacylglycerol. Last, the enzyme diacylglycerol O-acyltransferase synthesizes triacylglycerol from diacylglycerol and a fatty acyl-CoA.

## Reactions and transport
1. NADH + Dihydroxyacetone phosphate + Hydrogen Ion => NAD + Glycerol 3-phosphate; catalysed by Glycerol-3-phosphate dehydrogenase [NAD(+)], cytoplasmic (GPD1)
2. Anteisopentacosanoyl-CoA + Glycerol 3-phosphate => Coenzyme A + LPA(a-25:0/0:0); catalysed by Glycerol-3-phosphate acyltransferase 1, mitochondrial (GPAM)
3. LPA(a-25:0/0:0) + Isoeicosanoyl-CoA => Coenzyme A + PA(a-25:0/i-20:0); catalysed by 1-acyl-sn-glycerol-3-phosphate acyltransferase alpha (AGPAT1)
4. PA(a-25:0/i-20:0) + Water => DG(a-25:0/i-20:0/0:0) + Phosphate; catalysed by Phosphatidate phosphatase LPIN1 (LPIN1)
5. DG(a-25:0/i-20:0/0:0) + Isopentadecanoyl-CoA => Coenzyme A + TG(a-25:0/i-20:0/i-15:0); catalysed by Diacylglycerol O-acyltransferase 1 (DGAT1)

## Linked pathways
Glycolysis via Dihydroxyacetone phosphate

## Proteins
Glycerol-3-phosphate acyltransferase 1, mitochondrial (GPAM, Q9HCL2); Glycerol-3-phosphate dehydrogenase [NAD(+)], cytoplasmic (GPD1, P21695); 1-acyl-sn-glycerol-3-phosphate acyltransferase alpha (AGPAT1, Q99943); Diacylglycerol O-acyltransferase 1 (DGAT1, O75907); Phosphatidate phosphatase LPIN1 (LPIN1, Q14693)

## Metabolites
Anteisopentacosanoyl-CoA; Coenzyme A; DG(a-25:0/i-20:0/0:0); Dihydroxyacetone phosphate; Glycerol 3-phosphate; Hydrogen Ion; Isoeicosanoyl-CoA; Isopentadecanoyl-CoA; LPA(a-25:0/0:0); NAD; NADH; PA(a-25:0/i-20:0); Phosphate; TG(a-25:0/i-20:0/i-15:0); Water

## References
PMID 18238778, PMID 21873652, PMID 16214399, PMID 8944226, PMID 24549054, PMID 7772607, PMID 14702039, PMID 17974005

Pathway: De Novo Triacylglycerol Biosynthesis TG(a-25:0/i-20:0/i-15:0) (SMP0039510, PW040414)